AGORA2 Bacteroides vulgatus CL09T03C04: Fatty acid synthesis
Organism: Bacteroides vulgatus CL09T03C04
110 reactions and 22 genes.

reaction | equation | compartment | EC | gene rule | PMID
3OAS2M3: 2-methylpropionyl-ACPmalonyl-[acyl-carrier-protein] C-acyltransferase (decarboxylating) | 2-methylpropionyl-ACP,isobutyryl-ACP + H+ + Malonyl-[acyl-carrier protein] → 4-methyl-3-oxo-pentanoyl-ACP + acyl carrier protein + CO2 | cytosol | 2.3.1.41 | HMPREF1058_RS03125 and (HMPREF1058_RS10620 or HMPREF1058_RS10610 or HMPREF1058_RS10770) | -
3OAR4M5: 4-methyl-3-oxo-pentanoyl-ACPNADP+ oxidoreductase | 4-methyl-3-oxo-pentanoyl-ACP + H+ + NADPH ⇌ 4-methyl-3-hydroxy-pentanoyl-ACP + NADP+ | cytosol | 1.1.1.100 | HMPREF1058_RS03405 or HMPREF1058_RS02795 or HMPREF1058_RS10625 | -
3OAS3M4: 3-methylbutanoyl-ACPmalonyl-[acyl-carrier-protein] C-acyltransferase (decarboxylating) | 3-methylbutanoyl-ACP,isovaleryl-ACP + H+ + Malonyl-[acyl-carrier protein] → 5-methyl-3-oxo-hexanoyl-ACP + acyl carrier protein + CO2 | cytosol | 2.3.1.41 | (HMPREF1058_RS10610 or HMPREF1058_RS10620 or HMPREF1058_RS10770) and HMPREF1058_RS03125 | -
3OAR5M6: 5-methyl-3-oxo-hexanoyl-ACPNADP+ oxidoreductase | 5-methyl-3-oxo-hexanoyl-ACP + H+ + NADPH ⇌ 5-methyl-3-hydroxy-hexanoyl-ACP + NADP+ | cytosol | 1.1.1.100 | HMPREF1058_RS03405 or HMPREF1058_RS02795 or HMPREF1058_RS10625 | -
3HAD5M6: 5-methyl-3-hydroxy-hexanoyl-ACP hydro-lyase | 5-methyl-3-hydroxy-hexanoyl-ACP → 5-methyl-trans-hex-2-enoyl-ACP + H2O | cytosol | 4.2.1.59 | - | -
EAR5M6x: 5-methyl-trans-hex-2-enoyl-ACPNAD+ oxidoreductase (A-specific) | 5-methyl-trans-hex-2-enoyl-ACP + H+ + NADH → 5-methyl-hexanoyl-ACP + NAD+ | cytosol | 1.3.1.9 | HMPREF1058_RS14465 | -
3OAS5M6: 5-methyl-hexanoyl-ACPmalonyl-[acyl-carrier-protein] C-acyltransferase (decarboxylating) | 5-methyl-hexanoyl-ACP + H+ + Malonyl-[acyl-carrier protein] → 7-methyl-3-oxo-octanoyl-ACP + acyl carrier protein + CO2 | cytosol | 2.3.1.41 | (HMPREF1058_RS10620 or HMPREF1058_RS10610 or HMPREF1058_RS10770) and HMPREF1058_RS03125 | -
3OAR7M8: 7-methyl-3-oxo-octanoyl-ACPNADP+ oxidoreductase | 7-methyl-3-oxo-octanoyl-ACP + H+ + NADPH ⇌ 7-methyl-3-hydroxy-octanoyl-ACP + NADP+ | cytosol | 1.1.1.100 | HMPREF1058_RS03405 or HMPREF1058_RS02795 or HMPREF1058_RS10625 | -
3HAD7M8: 7-methyl-3-hydroxy-octanoyl-ACP hydro-lyase | 7-methyl-3-hydroxy-octanoyl-ACP → 7-methyl-trans-oct-2-enoyl-ACP + H2O | cytosol | 4.2.1.59 | - | -
EAR7M8x: 7-methyl-trans-oct-2-enoyl-ACPNAD+ oxidoreductase (A-specific) | 7-methyl-trans-oct-2-enoyl-ACP + H+ + NADH → 7-methyl-octanoyl-ACP + NAD+ | cytosol | 1.3.1.9 | HMPREF1058_RS14465 | -
3OAS7M8: 7-methyl-octanoyl-ACPmalonyl-[acyl-carrier-protein] C-acyltransferase (decarboxylating) | 7-methyl-octanoyl-ACP + H+ + Malonyl-[acyl-carrier protein] → 9-methyl-3-oxo-decanoyl-ACP + acyl carrier protein + CO2 | cytosol | 2.3.1.41 | (HMPREF1058_RS10770 or HMPREF1058_RS10610 or HMPREF1058_RS10620) and HMPREF1058_RS03125 | -
3OAR9M10: 9-methyl-3-oxo-decanoyl-ACPNADP+ oxidoreductase | 9-methyl-3-oxo-decanoyl-ACP + H+ + NADPH ⇌ 9-methyl-3-hydroxy-decanoyl-ACP + NADP+ | cytosol | 1.1.1.100 | HMPREF1058_RS02795 or HMPREF1058_RS03405 or HMPREF1058_RS10625 | -
3HAD9M10: 9-methyl-3-hydroxy-decanoyl-ACP hydro-lyase | 9-methyl-3-hydroxy-decanoyl-ACP → 9-methyl-trans-dec-2-enoyl-ACP + H2O | cytosol | 4.2.1.59 | - | -
EAR9M10x: 9-methyl-trans-dec-2-enoyl-ACPNAD+ oxidoreductase (A-specific) | 9-methyl-trans-dec-2-enoyl-ACP + H+ + NADH → 9-methyl-decanoyl-ACP + NAD+ | cytosol | 1.3.1.9 | HMPREF1058_RS14465 | -
3OAS9M10: 9-methyl-decanoyl-ACPmalonyl-[acyl-carrier-protein] C-acyltransferase (decarboxylating) | 9-methyl-decanoyl-ACP + H+ + Malonyl-[acyl-carrier protein] → 11-methyl-3-oxo-dodecanoyl-ACP + acyl carrier protein + CO2 | cytosol | 2.3.1.41 | (HMPREF1058_RS10610 or HMPREF1058_RS10620 or HMPREF1058_RS10770) and HMPREF1058_RS03125 | -
3OAR11M12: 11-methyl-3-oxo-dodecanoyl-ACPNADP+ oxidoreductase | 11-methyl-3-oxo-dodecanoyl-ACP + H+ + NADPH ⇌ 11-methyl-3-hydroxy-dodecanoyl-ACP + NADP+ | cytosol | 1.1.1.100 | HMPREF1058_RS10625 or HMPREF1058_RS02795 or HMPREF1058_RS03405 | -
3HAD11M12: 11-methyl-3-hydroxy-dodecanoyl-ACP hydro-lyase | 11-methyl-3-hydroxy-dodecanoyl-ACP → 11-methyl-trans-dodec-2-enoyl-ACP + H2O | cytosol | 4.2.1.59 | - | -
EAR11M12x: 11-methyl-trans-dodec-2-enoyl-ACPNAD+ oxidoreductase (A-specific) | 11-methyl-trans-dodec-2-enoyl-ACP + H+ + NADH → 11-methyl-dodecanoyl-ACP + NAD+ | cytosol | 1.3.1.9 | HMPREF1058_RS14465 | -
3OAS11M12: 11-methyl-dodecanoyl-ACPmalonyl-[acyl-carrier-protein] C-acyltransferase (decarboxylating) | 11-methyl-dodecanoyl-ACP + H+ + Malonyl-[acyl-carrier protein] → 13-methyl-3-oxo-tetra-decanoyl-ACP + acyl carrier protein + CO2 | cytosol | 2.3.1.41 | HMPREF1058_RS03125 and (HMPREF1058_RS10610 or HMPREF1058_RS10620 or HMPREF1058_RS10770) | -
3OAR13M14: 13-methyl-3-oxo-tetra-decanoyl-ACPNADP+ oxidoreductase | 13-methyl-3-oxo-tetra-decanoyl-ACP + H+ + NADPH ⇌ 13-methyl-3-hydroxy-tetra-decanoyl-ACP + NADP+ | cytosol | 1.1.1.100 | HMPREF1058_RS10625 or HMPREF1058_RS02795 or HMPREF1058_RS03405 | -
3HAD13M14: 13-methyl-3-hydroxy-tetra-decanoyl-ACP hydro-lyase | 13-methyl-3-hydroxy-tetra-decanoyl-ACP → 13-methyl-trans-tetra-dec-2-enoyl-ACP + H2O | cytosol | 4.2.1.59 | - | -
EAR13M14x: 13-methyl-trans-tetra-dec-2-enoyl-ACPNAD+ oxidoreductase (A-specific) | 13-methyl-trans-tetra-dec-2-enoyl-ACP + H+ + NADH → 13-methyl-tetra-decanoyl-ACP + NAD+ | cytosol | 1.3.1.9 | HMPREF1058_RS14465 | -
3OAS13M14: 13-methyl-tetra-decanoyl-ACPmalonyl-[acyl-carrier-protein] C-acyltransferase (decarboxylating) | 13-methyl-tetra-decanoyl-ACP + H+ + Malonyl-[acyl-carrier protein] → 15-methyl-3-oxo-hexa-decanoyl-ACP + acyl carrier protein + CO2 | cytosol | 2.3.1.41 | HMPREF1058_RS03125 and (HMPREF1058_RS10770 or HMPREF1058_RS10620 or HMPREF1058_RS10610) | -
3OAR15M16: 15-methyl-3-oxo-hexa-decanoyl-ACPNADP+ oxidoreductase | 15-methyl-3-oxo-hexa-decanoyl-ACP + H+ + NADPH ⇌ 15-methyl-3-hydroxy-hexa-decanoyl-ACP + NADP+ | cytosol | 1.1.1.100 | HMPREF1058_RS10625 or HMPREF1058_RS03405 or HMPREF1058_RS02795 | -
3HAD15M16: 15-methyl-3-hydroxy-hexa-decanoyl-ACP hydro-lyase | 15-methyl-3-hydroxy-hexa-decanoyl-ACP → 15-methyl-trans-hexa-dec-2-enoyl-ACP + H2O | cytosol | 4.2.1.59 | - | -
EAR15M16x: 15-methyl-trans-hexa-dec-2-enoyl-ACPNAD+ oxidoreductase (A-specific) | 15-methyl-trans-hexa-dec-2-enoyl-ACP + H+ + NADH → 15-methyl-hexa-decanoyl-ACP + NAD+ | cytosol | 1.3.1.9 | HMPREF1058_RS14465 | -
3OAS4M3O6: 4-methyl-3-oxo-hexanoyl-ACPmalonyl-[acyl-carrier-protein] C-acyltransferase (decarboxylating) | 2-methylbutanoyl-ACP,2-methylbutyryl-ACP + H+ + Malonyl-[acyl-carrier protein] → 4-methyl-3-oxo-hexanoyl-ACP + acyl carrier protein + CO2 | cytosol | 2.3.1.41 | HMPREF1058_RS03125 and (HMPREF1058_RS10620 or HMPREF1058_RS10610 or HMPREF1058_RS10770) | -
3OAR4M6: 4-methyl-3-oxo-hexanoyl-ACPNADP+ oxidoreductase | 4-methyl-3-oxo-hexanoyl-ACP + H+ + NADPH ⇌ 4-methyl-3-hydroxy-hexanoyl-ACP + NADP+ | cytosol | 1.1.1.100 | HMPREF1058_RS02795 or HMPREF1058_RS03405 or HMPREF1058_RS10625 | -
3HAD4M6: 4-methyl-3-hydroxy-hexanoyl-ACP hydro-lyase | 4-methyl-3-hydroxy-hexanoyl-ACP → 4-methyl-trans-hex-2-enoyl-ACP + H2O | cytosol | 4.2.1.59 | - | -
EAR4M6x: 4-methyl-trans-hex-2-enoyl-ACPNAD+ oxidoreductase (A-specific) | 4-methyl-trans-hex-2-enoyl-ACP + H+ + NADH → 4-methyl-hexanoyl-ACP + NAD+ | cytosol | 1.3.1.9 | HMPREF1058_RS14465 | -
3OAS4M6: 4-methyl-hexanoyl-ACPmalonyl-[acyl-carrier-protein] C-acyltransferase (decarboxylating) | 4-methyl-hexanoyl-ACP + H+ + Malonyl-[acyl-carrier protein] → 6-methyl-3-oxo-octanoyl-ACP + acyl carrier protein + CO2 | cytosol | 2.3.1.41 | (HMPREF1058_RS10770 or HMPREF1058_RS10620 or HMPREF1058_RS10610) and HMPREF1058_RS03125 | -
3OAR6M8: 6-methyl-3-oxo-octanoyl-ACPNADP+ oxidoreductase | 6-methyl-3-oxo-octanoyl-ACP + H+ + NADPH ⇌ 6-methyl-3-hydroxy-octanoyl-ACP + NADP+ | cytosol | 1.1.1.100 | HMPREF1058_RS10625 or HMPREF1058_RS03405 or HMPREF1058_RS02795 | -
3HAD6M8: 6-methyl-3-hydroxy-octanoyl-ACP hydro-lyase | 6-methyl-3-hydroxy-octanoyl-ACP → 6-methyl-trans-oct-2-enoyl-ACP + H2O | cytosol | 4.2.1.59 | - | -
EAR6M8x: 6-methyl-trans-oct-2-enoyl-ACPNAD+ oxidoreductase (A-specific) | 6-methyl-trans-oct-2-enoyl-ACP + H+ + NADH → 6-methyl-octanoyl-ACP + NAD+ | cytosol | 1.3.1.9 | HMPREF1058_RS14465 | -
3OAS6M8: 6-methyl-octanoyl-ACPmalonyl-[acyl-carrier-protein] C-acyltransferase (decarboxylating) | 6-methyl-octanoyl-ACP + H+ + Malonyl-[acyl-carrier protein] → 8-methyl-3-oxo-decanoyl-ACP + acyl carrier protein + CO2 | cytosol | 2.3.1.41 | HMPREF1058_RS03125 and (HMPREF1058_RS10770 or HMPREF1058_RS10620 or HMPREF1058_RS10610) | -
3OAR8M10: 8-methyl-3-oxo-decanoyl-ACPNADP+ oxidoreductase | 8-methyl-3-oxo-decanoyl-ACP + H+ + NADPH ⇌ 8-methyl-3-hydroxy-decanoyl-ACP + NADP+ | cytosol | 1.1.1.100 | HMPREF1058_RS10625 or HMPREF1058_RS03405 or HMPREF1058_RS02795 | -
3HAD8M10: 8-methyl-3-hydroxy-decanoyl-ACP hydro-lyase | 8-methyl-3-hydroxy-decanoyl-ACP → 8-methyl-trans-dec-2-enoyl-ACP + H2O | cytosol | 4.2.1.59 | - | -
EAR8M10x: 8-methyl-trans-dec-2-enoyl-ACPNAD+ oxidoreductase (A-specific) | 8-methyl-trans-dec-2-enoyl-ACP + H+ + NADH → 8-methyl-decanoyl-ACP + NAD+ | cytosol | 1.3.1.9 | HMPREF1058_RS14465 | -
3OAS8M10: 8-methyl-decanoyl-ACPmalonyl-[acyl-carrier-protein] C-acyltransferase (decarboxylating) | 8-methyl-decanoyl-ACP + H+ + Malonyl-[acyl-carrier protein] → 10-methyl-3-oxo-dodecanoyl-ACP + acyl carrier protein + CO2 | cytosol | 2.3.1.41 | (HMPREF1058_RS10770 or HMPREF1058_RS10620 or HMPREF1058_RS10610) and HMPREF1058_RS03125 | -
3OAR10M12: 10-methyl-3-oxo-dodecanoyl-ACPNADP+ oxidoreductase | 10-methyl-3-oxo-dodecanoyl-ACP + H+ + NADPH ⇌ 10-methyl-3-hydroxy-dodecanoyl-ACP + NADP+ | cytosol | 1.1.1.100 | HMPREF1058_RS02795 or HMPREF1058_RS03405 or HMPREF1058_RS10625 | -
3HAD10M12: 10-methyl-3-hydroxy-dodecanoyl-ACP hydro-lyase | 10-methyl-3-hydroxy-dodecanoyl-ACP → 10-methyl-trans-dodec-2-enoyl-ACP + H2O | cytosol | 4.2.1.59 | - | -
EAR10M12x: 10-methyl-trans-dodec-2-enoyl-ACPNAD+ oxidoreductase (A-specific) | 10-methyl-trans-dodec-2-enoyl-ACP + H+ + NADH → 10-methyl-dodecanoyl-ACP + NAD+ | cytosol | 1.3.1.9 | HMPREF1058_RS14465 | -
3OAS10M12: 10-methyl-dodecanoyl-ACPmalonyl-[acyl-carrier-protein] C-acyltransferase (decarboxylating) | 10-methyl-dodecanoyl-ACP + H+ + Malonyl-[acyl-carrier protein] → 12-methyl-3-oxo-tetra-decanoyl-ACP + acyl carrier protein + CO2 | cytosol | 2.3.1.41 | HMPREF1058_RS03125 and (HMPREF1058_RS10620 or HMPREF1058_RS10610 or HMPREF1058_RS10770) | -
3OAR12M14: 12-methyl-3-oxo-tetra-decanoyl-ACPNADP+ oxidoreductase | 12-methyl-3-oxo-tetra-decanoyl-ACP + H+ + NADPH ⇌ 12-methyl-3-hydroxy-tetra-decanoyl-ACP + NADP+ | cytosol | 1.1.1.100 | HMPREF1058_RS02795 or HMPREF1058_RS03405 or HMPREF1058_RS10625 | -
3HAD12M14: 12-methyl-3-hydroxy-tetra-decanoyl-ACP hydro-lyase | 12-methyl-3-hydroxy-tetra-decanoyl-ACP → 12-methyl-trans-tetra-dec-2-enoyl-ACP + H2O | cytosol | 4.2.1.59 | - | -
EAR12M14x: 12-methyl-trans-tetra-dec-2-enoyl-ACPNAD+ oxidoreductase (A-specific) | 12-methyl-trans-tetra-dec-2-enoyl-ACP + H+ + NADH → 12-methyl-tetra-decanoyl-ACP + NAD+ | cytosol | 1.3.1.9 | HMPREF1058_RS14465 | -
3OAS12M14: 12-methyl-tetra-decanoyl-ACPmalonyl-[acyl-carrier-protein] C-acyltransferase (decarboxylating) | 12-methyl-tetra-decanoyl-ACP + H+ + Malonyl-[acyl-carrier protein] → 14-methyl-3-oxo-hexa-decanoyl-ACP + acyl carrier protein + CO2 | cytosol | 2.3.1.41 | (HMPREF1058_RS10610 or HMPREF1058_RS10620 or HMPREF1058_RS10770) and HMPREF1058_RS03125 | -
3OAR14M16: 14-methyl-3-oxo-hexa-decanoyl-ACPNADP+ oxidoreductase | 14-methyl-3-oxo-hexa-decanoyl-ACP + H+ + NADPH ⇌ 14-methyl-3-hydroxy-hexa-decanoyl-ACP + NADP+ | cytosol | 1.1.1.100 | HMPREF1058_RS02795 or HMPREF1058_RS03405 or HMPREF1058_RS10625 | -
3HAD14M16: 14-methyl-3-hydroxy-hexa-decanoyl-ACP hydro-lyase | 14-methyl-3-hydroxy-hexa-decanoyl-ACP → 14-methyl-trans-hexa-dec-2-enoyl-ACP + H2O | cytosol | 4.2.1.59 | - | -
EAR14M16x: 14-methyl-trans-hexa-dec-2-enoyl-ACPNAD+ oxidoreductase (A-specific) | 14-methyl-trans-hexa-dec-2-enoyl-ACP + H+ + NADH → 14-methyl-hexa-decanoyl-ACP + NAD+ | cytosol | 1.3.1.9 | HMPREF1058_RS14465 | -
EAR10M11x: 10-methyl-trans-undec-2-enoyl-ACPNAD+ oxidoreductase (A-specific) | 10-methyl-trans-undec-2-enoyl-ACP + H+ + NADH → 10-methyl-undecanoyl-ACP + NAD+ | cytosol | 1.3.1.9 | HMPREF1058_RS14465 | -
3OAS10M11: 10-methyl-undecanoyl-ACPmalonyl-[acyl-carrier-protein] C-acyltransferase (decarboxylating) | 10-methyl-undecanoyl-ACP + H+ + Malonyl-[acyl-carrier protein] → 12-methyl-3-oxo-tridecanoyl-ACP + acyl carrier protein + CO2 | cytosol | 2.3.1.41 | (HMPREF1058_RS10770 or HMPREF1058_RS10620 or HMPREF1058_RS10610) and HMPREF1058_RS03125 | -
3OAR12M13: 12-methyl-3-oxo-tridecanoyl-ACPNADP+ oxidoreductase | 12-methyl-3-oxo-tridecanoyl-ACP + H+ + NADPH ⇌ 12-methyl-3-hydroxy-tridecanoyl-ACP + NADP+ | cytosol | 1.1.1.100 | HMPREF1058_RS10625 or HMPREF1058_RS03405 or HMPREF1058_RS02795 | -
EAR12M13x: 12-methyl-trans-tridec-2-enoyl-ACPNAD+ oxidoreductase (A-specific) | 12-methyl-trans-tridec-2-enoyl-ACP + H+ + NADH → 12-methyl-tridecanoyl-ACP + NAD+ | cytosol | 1.3.1.9 | HMPREF1058_RS14465 | -
3OAS12M13: 12-methyl-tridecanoyl-ACPmalonyl-[acyl-carrier-protein] C-acyltransferase (decarboxylating) | 12-methyl-tridecanoyl-ACP + H+ + Malonyl-[acyl-carrier protein] → 14-methyl-3-oxo-pentadecanoyl-ACP + acyl carrier protein + CO2 | cytosol | 2.3.1.41 | HMPREF1058_RS03125 and (HMPREF1058_RS10620 or HMPREF1058_RS10610 or HMPREF1058_RS10770) | -
3OAR14M15: 14-methyl-3-oxo-pentadecanoyl-ACPNADP+ oxidoreductase | 14-methyl-3-oxo-pentadecanoyl-ACP + H+ + NADPH ⇌ 14-methyl-3-hydroxy-pentadecanoyl-ACP + NADP+ | cytosol | 1.1.1.100 | HMPREF1058_RS10625 or HMPREF1058_RS03405 or HMPREF1058_RS02795 | -
EAR14M15x: 14-methyl-trans-pentadec-2-enoyl-ACPNAD+ oxidoreductase (A-specific) | 14-methyl-trans-pentadec-2-enoyl-ACP + H+ + NADH → 14-methyl-pentadecanoyl-ACP + NAD+ | cytosol | 1.3.1.9 | HMPREF1058_RS14465 | -
EAR4M5x: 4-methyl-trans-pent-2-enoyl-ACPNAD+ oxidoreductase (A-specific) | 4-methyl-trans-pent-2-enoyl-ACP + H+ + NADH → 4-methyl-pentanoyl-ACP + NAD+ | cytosol | 1.3.1.9 | HMPREF1058_RS14465 | -
3OAS4M5: 4-methyl-pentanoyl-ACPmalonyl-[acyl-carrier-protein] C-acyltransferase (decarboxylating) | 4-methyl-pentanoyl-ACP + H+ + Malonyl-[acyl-carrier protein] → 6-methyl-3-oxo-heptanoyl-ACP + acyl carrier protein + CO2 | cytosol | 2.3.1.41 | (HMPREF1058_RS10620 or HMPREF1058_RS10610 or HMPREF1058_RS10770) and HMPREF1058_RS03125 | -
3OAR6M7: 6-methyl-3-oxo-heptanoyl-ACPNADP+ oxidoreductase | 6-methyl-3-oxo-heptanoyl-ACP + H+ + NADPH ⇌ 6-methyl-3-hydroxy-heptanoyl-ACP + NADP+ | cytosol | 1.1.1.100 | HMPREF1058_RS10625 or HMPREF1058_RS03405 or HMPREF1058_RS02795 | -
EAR6M7x: 6-methyl-trans-hept-2-enoyl-ACPNAD+ oxidoreductase (A-specific) | 6-methyl-trans-hept-2-enoyl-ACP + H+ + NADH → 6-methyl-heptanoyl-ACP + NAD+ | cytosol | 1.3.1.9 | HMPREF1058_RS14465 | -
3OAS6M7: 6-methyl-heptanoyl-ACPmalonyl-[acyl-carrier-protein] C-acyltransferase (decarboxylating) | 6-methyl-heptanoyl-ACP + H+ + Malonyl-[acyl-carrier protein] → 8-methyl-3-oxo-nonanoyl-ACP + acyl carrier protein + CO2 | cytosol | 2.3.1.41 | (HMPREF1058_RS10620 or HMPREF1058_RS10610 or HMPREF1058_RS10770) and HMPREF1058_RS03125 | -
3OAR8M9: 8-methyl-3-oxo-nonanoyl-ACPNADP+ oxidoreductase | 8-methyl-3-oxo-nonanoyl-ACP + H+ + NADPH ⇌ 8-methyl-3-hydroxy-nonanoyl-ACP + NADP+ | cytosol | 1.1.1.100 | HMPREF1058_RS10625 or HMPREF1058_RS02795 or HMPREF1058_RS03405 | -
EAR8M9x: 8-methyl-trans-non-2-enoyl-ACPNAD+ oxidoreductase (A-specific) | 8-methyl-trans-non-2-enoyl-ACP + H+ + NADH → 8-methyl-nonanoyl-ACP + NAD+ | cytosol | 1.3.1.9 | HMPREF1058_RS14465 | -
3OAS8M9: 8-methyl-nonanoyl-ACPmalonyl-[acyl-carrier-protein] C-acyltransferase (decarboxylating) | 8-methyl-nonanoyl-ACP + H+ + Malonyl-[acyl-carrier protein] → 10-methyl-3-oxo-undecanoyl-ACP + acyl carrier protein + CO2 | cytosol | 2.3.1.41 | (HMPREF1058_RS10610 or HMPREF1058_RS10620 or HMPREF1058_RS10770) and HMPREF1058_RS03125 | -
3OAR10M11: 10-methyl-3-oxo-undecanoyl-ACPNADP+ oxidoreductase | 10-methyl-3-oxo-undecanoyl-ACP + H+ + NADPH ⇌ 10-methyl-3-hydroxy-undecanoyl-ACP + NADP+ | cytosol | 1.1.1.100 | HMPREF1058_RS02795 or HMPREF1058_RS03405 or HMPREF1058_RS10625 | -
FACOAL140i: Fatty-Acid- Coenzyme A Ligase (Tetradecanoate) | ATP + CoA + tetradecanoate (n-C14:0) → AMP + Diphosphate + Tetradecanoyl-CoA (n-C14:0CoA) | cytosol | 6.2.1.3 | HMPREF1058_RS12785 or HMPREF1058_RS07620 or HMPREF1058_RS17680 or WP_005851623.1 or WP_005847718.1 or WP_005849510.1 or HMPREF1058_RS18815 or HMPREF1058_RS06250 or WP_005851194.1 or HMPREF1058_RS03400 | -
FACOAL160i: C160 Fatty Acid Activation | ATP + CoA + Hexadecanoate (n-C16:0) → AMP + Palmitoyl-CoA (n-C16:0CoA) + Diphosphate | cytosol | 6.2.1.3 | HMPREF1058_RS17680 or WP_005851623.1 or HMPREF1058_RS12785 or HMPREF1058_RS07620 or WP_005851194.1 or HMPREF1058_RS03400 or HMPREF1058_RS18815 or HMPREF1058_RS06250 or WP_005849510.1 or WP_005847718.1 | -
FACOAL161: Fatty-Acid- Coenzyme A Ligase (Hexadecenoate) | ATP + CoA + Hexadecenoate (n-C16:1) ⇌ AMP + Hexadecenoyl-CoA (n-C16:1CoA) + Diphosphate | cytosol | - | WP_005851623.1 or HMPREF1058_RS17680 or HMPREF1058_RS12785 or HMPREF1058_RS07620 or WP_005849510.1 or WP_005847718.1 or HMPREF1058_RS03400 or WP_005851194.1 or HMPREF1058_RS06250 or HMPREF1058_RS18815 | -
FACOAL180i: C180 Fatty Acid Activation | ATP + CoA + octadecanoate (n-C18:0) → AMP + Diphosphate + Stearoyl-CoA (n-C18:0CoA) | cytosol | 6.2.1.3 | HMPREF1058_RS17680 or WP_005851623.1 or HMPREF1058_RS07620 or HMPREF1058_RS12785 or WP_005849510.1 or WP_005847718.1 or WP_005851194.1 or HMPREF1058_RS03400 or HMPREF1058_RS18815 or HMPREF1058_RS06250 | -
FACOAL181i: C181 Fatty Acid Activation | ATP + CoA + octadecenoate (n-C18:1) → AMP + Octadecenoyl-CoA (n-C18:1CoA) + Diphosphate | cytosol | 6.2.1.3 | HMPREF1058_RS07620 or HMPREF1058_RS12785 or HMPREF1058_RS17680 or WP_005851623.1 or HMPREF1058_RS18815 or HMPREF1058_RS06250 or HMPREF1058_RS03400 or WP_005851194.1 or WP_005847718.1 or WP_005849510.1 | -
FACOALAI15: fatty-acid--CoA ligase (ANTEISO15) | ATP + CoA + Fatty acid (Anteiso-C15:0) ⇌ fa4coa,Anteiso-C15:0 CoA Anteisopentadecanoyl-CoA + AMP + Diphosphate | cytosol | 6.2.1.3 | HMPREF1058_RS18815 or HMPREF1058_RS06250 or WP_005851194.1 or HMPREF1058_RS03400 or WP_005847718.1 or WP_005849510.1 or HMPREF1058_RS07620 or HMPREF1058_RS12785 or HMPREF1058_RS17680 or WP_005851623.1 | -
FACOALAI17: fatty-acid--CoA ligase (ANTEISO17) | ATP + CoA + Fatty acid (Anteiso-C17:0) ⇌ fa12coa,Anteiso-C17:0 CoA Anteisoheptadecanoyl-CoA + AMP + Diphosphate | cytosol | 6.2.1.3 | HMPREF1058_RS06250 or HMPREF1058_RS18815 or HMPREF1058_RS03400 or WP_005851194.1 or WP_005847718.1 or WP_005849510.1 or HMPREF1058_RS07620 or HMPREF1058_RS12785 or WP_005851623.1 or HMPREF1058_RS17680 | -
FACOALI14: fatty-acid--CoA ligase (ISO14) | ATP + CoA + Fatty acid (Iso-C14:0) ⇌ AMP + fa1coa,Iso-C14:0 CoA Isotetradecanoyl-CoA + Diphosphate | cytosol | 6.2.1.3 | WP_005847718.1 or WP_005849510.1 or HMPREF1058_RS06250 or HMPREF1058_RS18815 or WP_005851194.1 or HMPREF1058_RS03400 or HMPREF1058_RS07620 or HMPREF1058_RS12785 or WP_005851623.1 or HMPREF1058_RS17680 | -
FACOALI15: fatty-acid--CoA ligase (ISO15) | ATP + CoA + Fatty acid (Iso-C15:0) ⇌ AMP + fa3coa,Iso-C15:0 CoA Isopentadecanoyl-CoA + Diphosphate | cytosol | 6.2.1.3 | WP_005851194.1 or HMPREF1058_RS03400 or HMPREF1058_RS18815 or HMPREF1058_RS06250 or WP_005849510.1 or WP_005847718.1 or HMPREF1058_RS17680 or WP_005851623.1 or HMPREF1058_RS12785 or HMPREF1058_RS07620 | -
FACOALI16: fatty-acid--CoA ligase (ISO16) | ATP + CoA + Fatty acid (iso-C16:0) ⇌ AMP + fa6coa,Iso-C16:0 CoA Isohexadecanoyl-CoA + Diphosphate | cytosol | 6.2.1.3 | HMPREF1058_RS07620 or HMPREF1058_RS12785 or HMPREF1058_RS17680 or WP_005851623.1 or HMPREF1058_RS18815 or HMPREF1058_RS06250 or WP_005851194.1 or HMPREF1058_RS03400 or WP_005847718.1 or WP_005849510.1 | -
FACOALI17: fatty-acid--CoA ligase (ISO17) | ATP + CoA + Fatty acid (Iso-C17:0) ⇌ AMP + fa11coa, Iso-C17:0 CoA Isoheptadecanoyl-CoA + Diphosphate | cytosol | 6.2.1.3 | HMPREF1058_RS18815 or HMPREF1058_RS06250 or WP_005851194.1 or HMPREF1058_RS03400 or WP_005847718.1 or WP_005849510.1 or HMPREF1058_RS12785 or HMPREF1058_RS07620 or HMPREF1058_RS17680 or WP_005851623.1 | -
KAS14: beta-ketoacyl-ACP synthase | Acetyl-ACP + H+ + Malonyl-[acyl-carrier protein] → acyl carrier protein + Acetoacetyl-ACP + CO2 | cytosol | 2.3.1.41 | (HMPREF1058_RS03125 and (HMPREF1058_RS10620 or HMPREF1058_RS10610 or HMPREF1058_RS10770)) or HMPREF1058_RS10580 or HMPREF1058_RS14560 | -
3OAR40: 3-oxoacyl-[acyl-carrier-protein] reductase (n-C4:0) | Acetoacetyl-ACP + H+ + NADPH ⇌ (3R)-3-Hydroxyacyl-[acyl-carrier protein] + NADP+ | cytosol | 1.1.1.100 | HMPREF1058_RS10625 or HMPREF1058_RS02795 or HMPREF1058_RS03405 | -
3HAD40: 3-hydroxyacyl-[acyl-carrier-protein] dehydratase (n-C4:0) | (3R)-3-Hydroxyacyl-[acyl-carrier protein] → But-2-enoyl-[acyl-carrier protein] + H2O | cytosol | 4.2.1.59 | - | -
EAR40x: enoyl-[acyl-carrier-protein] reductase (NADH) (n-C4:0) | But-2-enoyl-[acyl-carrier protein] + H+ + NADH → Butyryl-ACP (n-C4:0ACP) + NAD+ | cytosol | 1.3.1.9 | HMPREF1058_RS14465 | -
3OAS60: 3-oxoacyl-[acyl-carrier-protein] synthase (n-C6:0) | Butyryl-ACP (n-C4:0ACP) + H+ + Malonyl-[acyl-carrier protein] → 3-Oxohexanoyl-[acyl-carrier protein] + acyl carrier protein + CO2 | cytosol | 2.3.1.41 | (HMPREF1058_RS03125 and (HMPREF1058_RS10610 or HMPREF1058_RS10620 or HMPREF1058_RS10770)) or HMPREF1058_RS10580 or HMPREF1058_RS14560 | -
3OAR60: 3-oxoacyl-[acyl-carrier-protein] reductase (n-C6:0) | 3-Oxohexanoyl-[acyl-carrier protein] + H+ + NADPH ⇌ (R)-3-Hydroxyhexanoyl-[acyl-carrier protein] + NADP+ | cytosol | 1.1.1.100 | HMPREF1058_RS10625 or HMPREF1058_RS02795 or HMPREF1058_RS03405 | -
3HAD60: 3-hydroxyacyl-[acyl-carrier-protein] dehydratase (n-C6:0) | (R)-3-Hydroxyhexanoyl-[acyl-carrier protein] → H2O + trans-Hex-2-enoyl-[acyl-carrier protein] | cytosol | 4.2.1.59 | - | -
EAR60x: enoyl-[acyl-carrier-protein] reductase (NADH) (n-C6:0) | H+ + NADH + trans-Hex-2-enoyl-[acyl-carrier protein] → Hexanoyl-ACP (n-C6:0ACP) + NAD+ | cytosol | 1.3.1.9 | HMPREF1058_RS14465 | -
3OAS80: 3-oxoacyl-[acyl-carrier-protein] synthase (n-C8:0) | H+ + Hexanoyl-ACP (n-C6:0ACP) + Malonyl-[acyl-carrier protein] → 3-Oxooctanoyl-[acyl-carrier protein] + acyl carrier protein + CO2 | cytosol | 2.3.1.41 | ((HMPREF1058_RS10770 or HMPREF1058_RS10610 or HMPREF1058_RS10620) and HMPREF1058_RS03125) or HMPREF1058_RS10580 or HMPREF1058_RS14560 | -
3OAR80: 3-oxoacyl-[acyl-carrier-protein] reductase (n-C8:0) | 3-Oxooctanoyl-[acyl-carrier protein] + H+ + NADPH ⇌ (R)-3-Hydroxyoctanoyl-[acyl-carrier protein] + NADP+ | cytosol | 1.1.1.100 | HMPREF1058_RS10625 or HMPREF1058_RS02795 or HMPREF1058_RS03405 | -
3HAD80: 3-hydroxyacyl-[acyl-carrier-protein] dehydratase (n-C8:0) | (R)-3-Hydroxyoctanoyl-[acyl-carrier protein] → H2O + trans-Oct-2-enoyl-[acyl-carrier protein] | cytosol | 4.2.1.59 | - | -
EAR80x: enoyl-[acyl-carrier-protein] reductase (NADH) (n-C8:0) | H+ + NADH + trans-Oct-2-enoyl-[acyl-carrier protein] → NAD+ + Octanoyl-ACP (n-C8:0ACP) | cytosol | 1.3.1.9 | HMPREF1058_RS14465 | -
3OAS100: 3-oxoacyl-[acyl-carrier-protein] synthase (n-C10:0) | H+ + Malonyl-[acyl-carrier protein] + Octanoyl-ACP (n-C8:0ACP) → 3-Oxodecanoyl-[acyl-carrier protein] + acyl carrier protein + CO2 | cytosol | 2.3.1.41 | (HMPREF1058_RS03125 and (HMPREF1058_RS10610 or HMPREF1058_RS10620 or HMPREF1058_RS10770)) or HMPREF1058_RS10580 or HMPREF1058_RS14560 | -
3OAR100: 3-oxoacyl-[acyl-carrier-protein] reductase (n-C10:0) | 3-Oxodecanoyl-[acyl-carrier protein] + H+ + NADPH ⇌ (R)-3-Hydroxydecanoyl-[acyl-carrier protein] + NADP+ | cytosol | 1.1.1.100 | HMPREF1058_RS03405 or HMPREF1058_RS02795 or HMPREF1058_RS10625 | -
3HAD100: 3-hydroxyacyl-[acyl-carrier-protein] dehydratase (n-C10:0) | (R)-3-Hydroxydecanoyl-[acyl-carrier protein] → H2O + trans-Dec-2-enoyl-[acyl-carrier protein] | cytosol | 4.2.1.59 | - | -
EAR100x: enoyl-[acyl-carrier-protein] reductase (NADH) (n-C10:0) | H+ + NADH + trans-Dec-2-enoyl-[acyl-carrier protein] → Decanoyl-ACP (n-C10:0ACP) + NAD+ | cytosol | 1.3.1.9 | HMPREF1058_RS14465 | -
3OAS120: 3-oxoacyl-[acyl-carrier-protein] synthase (n-C12:0) | Decanoyl-ACP (n-C10:0ACP) + H+ + Malonyl-[acyl-carrier protein] → 3-Oxododecanoyl-[acyl-carrier protein] + acyl carrier protein + CO2 | cytosol | 2.3.1.41 | ((HMPREF1058_RS10770 or HMPREF1058_RS10620 or HMPREF1058_RS10610) and HMPREF1058_RS03125) or HMPREF1058_RS10580 or HMPREF1058_RS14560 | -
3OAR120: 3-oxoacyl-[acyl-carrier-protein] reductase (n-C12:0) | 3-Oxododecanoyl-[acyl-carrier protein] + H+ + NADPH ⇌ (R)-3-Hydroxydodecanoyl-[acyl-carrier protein] + NADP+ | cytosol | 1.1.1.100 | HMPREF1058_RS02795 or HMPREF1058_RS03405 or HMPREF1058_RS10625 | -
3HAD120: 3-hydroxyacyl-[acyl-carrier-protein] dehydratase (n-C12:0) | (R)-3-Hydroxydodecanoyl-[acyl-carrier protein] → H2O + trans-Dodec-2-enoyl-[acyl-carrier protein] | cytosol | 4.2.1.59 | - | -
EAR120x: enoyl-[acyl-carrier-protein] reductase (NADH) (n-C12:0) | H+ + NADH + trans-Dodec-2-enoyl-[acyl-carrier protein] → Dodecanoyl-ACP (n-C12:0ACP) + NAD+ | cytosol | 1.3.1.9 | HMPREF1058_RS14465 | -
3OAS140: 3-oxoacyl-[acyl-carrier-protein] synthase (n-C14:0) | Dodecanoyl-ACP (n-C12:0ACP) + H+ + Malonyl-[acyl-carrier protein] → 3-Oxotetradecanoyl-[acyl-carrier protein] + acyl carrier protein + CO2 | cytosol | 2.3.1.41 | (HMPREF1058_RS03125 and (HMPREF1058_RS10770 or HMPREF1058_RS10620 or HMPREF1058_RS10610)) or HMPREF1058_RS10580 or HMPREF1058_RS14560 | -
3OAR140: 3-oxoacyl-[acyl-carrier-protein] reductase (n-C14:0) | 3-Oxotetradecanoyl-[acyl-carrier protein] + H+ + NADPH ⇌ (R)-3-Hydroxytetradecanoyl-[acyl-carrier protein] + NADP+ | cytosol | 1.1.1.100 | HMPREF1058_RS10625 or HMPREF1058_RS02795 or HMPREF1058_RS03405 | -
3HAD140: 3-hydroxyacyl-[acyl-carrier-protein] dehydratase (n-C14:0) | (R)-3-Hydroxytetradecanoyl-[acyl-carrier protein] → H2O + trans-Tetradec-2-enoyl-[acyl-carrier protein] | cytosol | 4.2.1.59 | - | -
EAR140x: enoyl-[acyl-carrier-protein] reductase (NADH) (n-C14:0) | H+ + NADH + trans-Tetradec-2-enoyl-[acyl-carrier protein] → Myristoyl-ACP (n-C14:0ACP) + NAD+ | cytosol | 1.3.1.9 | HMPREF1058_RS14465 | -
3OAS160: 3-oxoacyl-[acyl-carrier-protein] synthase (n-C16:0) | H+ + Malonyl-[acyl-carrier protein] + Myristoyl-ACP (n-C14:0ACP) → 3-Oxohexadecanoyl-[acyl-carrier protein] + acyl carrier protein + CO2 | cytosol | 2.3.1.41 | ((HMPREF1058_RS10610 or HMPREF1058_RS10620 or HMPREF1058_RS10770) and HMPREF1058_RS03125) or HMPREF1058_RS10580 or HMPREF1058_RS14560 | -
3OAR160: 3-oxoacyl-[acyl-carrier-protein] reductase (n-C16:0) | 3-Oxohexadecanoyl-[acyl-carrier protein] + H+ + NADPH ⇌ R-3-hydroxypalmitoyl-[acyl-carrier protein] + NADP+ | cytosol | 1.1.1.100 | HMPREF1058_RS03405 or HMPREF1058_RS02795 or HMPREF1058_RS10625 | -
3HAD160: 3-hydroxyacyl-[acyl-carrier-protein] dehydratase (n-C16:0) | R-3-hydroxypalmitoyl-[acyl-carrier protein] → H2O + trans-Hexadec-2-enoyl-[acyl-carrier protein] | cytosol | 4.2.1.59 | - | -
EAR160x: enoyl-[acyl-carrier-protein] reductase (NADH) (n-C16:0) | H+ + NADH + trans-Hexadec-2-enoyl-[acyl-carrier protein] → NAD+ + Palmitoyl-ACP (n-C16:0ACP) | cytosol | 1.3.1.9 | HMPREF1058_RS14465 | -
3OAS180: 3-oxoacyl-[acyl-carrier-protein] synthase (n-C18:0) | H+ + Malonyl-[acyl-carrier protein] + Palmitoyl-ACP (n-C16:0ACP) → 3-Oxooctadecanoyl-[acyl-carrier protein] + acyl carrier protein + CO2 | cytosol | 2.3.1.41 | HMPREF1058_RS03125 and (HMPREF1058_RS10770 or HMPREF1058_RS10620 or HMPREF1058_RS10610) | -
3OAR180: 3-oxoacyl-[acyl-carrier-protein] reductase (n-C18:0) | 3-Oxooctadecanoyl-[acyl-carrier protein] + H+ + NADPH ⇌ (R)-3-Hydroxyoctadecanoyl-[acyl-carrier protein] + NADP+ | cytosol | 1.1.1.100 | HMPREF1058_RS10625 or HMPREF1058_RS03405 or HMPREF1058_RS02795 | -
3HAD180: 3-hydroxyacyl-[acyl-carrier-protein] dehydratase (n-C18:0) | (R)-3-Hydroxyoctadecanoyl-[acyl-carrier protein] → H2O + trans-octadec-2-enoyl-[acyl-carrier protein] | cytosol | 4.2.1.59 | - | -
EAR180x: enoyl-[acyl-carrier-protein] reductase (NADH) (n-C18:0) | H+ + NADH + trans-octadec-2-enoyl-[acyl-carrier protein] → NAD+ + Octadecanoyl-ACP (n-C18:0ACP) | cytosol | 1.3.1.9 | HMPREF1058_RS14465 | -
RE0577C: Palmitoyl Coenzyme A Hydrolase | arachidyl coenzyme A + H2O ⇌ arachidate + CoA + H+ | cytosol | - | WP_005850194.1 or HMPREF1058_RS09155 | -